One subsystem of manualGapfilling (sysbiolux/ISB705MetabolicNetworkModeling), a genome-scale metabolic model of Arabidopsis thaliana: 5 reactions and 17 genes.

1. tropinone reductase, putative / tropine dehydrogenase, putative
   H+_c + NADPH + Tropinone → NADP+ + Tropine  (unknownCompartment3)
   Genes: AT1G07450 or AT2G29150 or AT2G29260 or AT2G29290 or AT2G29300 or AT2G29310 or AT2G29320 or TRI or AT2G29340 or AT2G29360 or AT2G29370 or AT2G30670 or AT5G06060
   Note: GENE_LIST: AT1G07450 AT2G29150 AT2G29260 AT2G29290 AT2G29300 AT2G29310 AT2G29320 AT2G29330 AT2G29340 AT2G29360 AT2G29370 AT2G30670 AT5G06060
Gene Name:
Enzyme Name: tropinone reductase, putative / tropine dehydrogenase, putative
EC: 1.1.1.206

2. branched chain alpha-keto acid dehydrogenase E2 subunit (din3)
   Tropine → Acetyltropine  (unknownCompartment3)
   Genes: CTF7
   Note: GENE_LIST: AT4G31400
Gene Name:
Enzyme Name: branched chain alpha-keto acid dehydrogenase E2 subunit (din3)
EC: 2.3.1.-

3. copper amine oxidase, putative
   N-Methylputrescine + Oxygen_c → 1-Methylpyrrolinium + H2O2 + NH3_c  (unknownCompartment3)
   Genes: AT2G42490 or AT3G43670 or AO1
   Note: GENE_LIST: AT2G42490 AT3G43670 AT4G14940
Gene Name:
Enzyme Name: copper amine oxidase, putative
EC: 1.4.3.21

4. branched chain alpha-keto acid dehydrogenase E2 subunit (din3)
   Pseudotropine → Acetylpseudotropine  (unknownCompartment3)
   Genes: CTF7
   Note: GENE_LIST: AT4G31400
Gene Name:
Enzyme Name: branched chain alpha-keto acid dehydrogenase E2 subunit (din3)
EC: 2.3.1.-

5. copper amine oxidase, putative
   Cadaverine + H2O_c + Oxygen_c → 5-Aminopentanal + H2O2 + NH3_c  (unknownCompartment3)
   Genes: AT2G42490 or AT3G43670 or AO1
   Note: GENE_LIST: AT2G42490 AT3G43670 AT4G14940
Gene Name:
Enzyme Name: copper amine oxidase, putative
EC: 1.4.3.21

Genes: AT1G07450, AT2G29150, AT2G29260, AT2G29290, AT2G29300, AT2G29310, AT2G29320, TRI, AT2G29340, AT2G29360, AT2G29370, AT2G30670, AT5G06060, AT2G42490, AT3G43670, AO1, CTF7

Subsystem: Alkaloid biosynthesis II